KEGGMatrix (TheMEMOLab/SalmonMicrobialGenomeAtlas_SMGA): glycocholate metabolism (bacteria)
Organism: an organism or community that the file does not name
3 reactions.
The model file names no subsystems; reactions are grouped by the subsystem or pathway that their identifiers have in BiGG, VMH, KEGG or MetaCyc, so a group may be only a fragment of its pathway.

1. 3alpha,7alpha,12alpha-Trihydroxy-5beta-cholanate:NAD+ (R02792)
   NAD+ + Cholate <=> H+ + NADH + 3alpha,12alpha-Dihydroxy-7-oxo-5beta-cholanate  (cytosol)

2. 3alpha,7alpha,12alpha-trihydroxy-5beta-cholanate:NADP+ (R02793)
   NADP+ + Cholate <=> H+ + NADPH + 3alpha,7alpha-Dihydroxy-12-oxo-5beta-cholanate  (cytosol)

3. 12beta-hydroxysteroid:NADP+ 12-oxidoreductase (R03495)
   NADP+ + 3alpha,7alpha,12beta-Trihydroxy-5beta-cholanate <=> H+ + NADPH + 3alpha,7alpha-Dihydroxy-12-oxo-5beta-cholanate  (cytosol)